One subsystem of AGORA2 Klebsiella pneumoniae subsp rhinoscleris ATCC 13884, a genome-scale metabolic model of Klebsiella pneumoniae subsp rhinoscleris ATCC 13884, version 2.01: 17 reactions and 17 genes.
Reactions are grouped by the subsystem they have in other AGORA2 strains.

reaction | equation | compartment | EC | gene rule | PMID
1-Phosphatidyl-1D-Myo-Inositol-3, 4-Bisphosphate 4-Phosphohydrolase | H2O + 1-phosphatidyl-1D-myo-inositol 3,4-bisphosphate(5-) -> 1-phosphatidyl-1D-myo-inositol 3-phosphate(3-) + phosphate | cytoplasm | 3.1.3.66 | BN1223_RS12765 | -
Phosphatidylinositol-3, 4, 5-Trisphosphate 3-Phosphatase | H2O + 1-phosphatidyl-1D-myo-inositol 3,4-bisphosphate(5-) -> 1-phosphatidyl-1D-myo-inositol 4-phosphate(3-) + phosphate | cytoplasm | 3.1.3.67 | WP_004140335.1 | -
ATP:1-phosphatidyl-1D-myo-inositol-4-phosphate 5-phosphotransferase | ATP + 1-phosphatidyl-1D-myo-inositol 4-phosphate(3-) <-> ADP + H+ + phosphatidylinositol 4,5-bisphosphate | cytoplasm | - | WP_002920267.1 | -
Inositol-1, 3-Bisphosphate 3-Phosphatase | H2O + 1D-myo-Inositol 1,3-bisphosphate -> 1D-myo-inositol 1-phosphate(2-) + phosphate | cytoplasm | 3.1.3.64 | WP_004140335.1 | -
Myo-Inositol 1-Phosphatase | H2O + 1D-myo-inositol 1-phosphate(2-) -> myo-inositol + phosphate | cytoplasm | 3.1.3.25 | BN1223_RS11225 or WP_032451844.1 or BN1223_RS01935 | -
inositol 2 dehydrogenase | myo-inositol + NAD+ -> 2-Inosose + H+ + NADH | cytoplasm | 1.1.1.18 | BN1223_RS02495 or BN1223_RS02480 | -
2-Inosose dehydratase | 2-Inosose -> D-2,3-Diketo 4-deoxy-epi-inositol + H2O | cytoplasm | 4.2.1.44 | BN1223_RS13110 | -
D-2,3-Diketo 4-deoxy-epi-inositol dehydratase | D-2,3-Diketo 4-deoxy-epi-inositol + H2O -> 2-deoxy-5-keto-D-gluconic acid + H+ | cytoplasm | 3.7.1 | BN1223_RS13095 | -
5-deoxy-glucuronate isomerase (EC 5.3.1.-) | 5-Deoxy glucuronic acid <-> 2-deoxy-5-keto-D-gluconic acid | cytoplasm | 5.3.1.30 | BN1223_RS13080 or WP_004186731.1 | -
2-Deoxy-5-Keto-D-gluconate kinase | ATP + 2-deoxy-5-keto-D-gluconic acid -> ADP + 6-phosphonato-5-dehydro-2-deoxy-D-gluconate(3-) + H+ | cytoplasm | 2.7.1.92 | BN1223_RS13090 and (WP_004186731.1 or BN1223_RS13080) | -
2-Deoxy-5-keto-D-gluconate 6-phosphate aldolase | 6-phosphonato-5-dehydro-2-deoxy-D-gluconate(3-) -> Dihydroxyacetone phosphate + 3-oxopropanoate | cytoplasm | 4.1.2.29 | - | -
D-2,3-Dikety 4-deoxy-epi-inisitol dehydratase | D-2,3-Diketo 4-deoxy-epi-inositol + H2O -> 5-Deoxy glucuronic acid + H+ | cytoplasm | 3.7.1.22 | BN1223_RS13095 | -
Inositol-1, 4, 5-Trisphosphate 3-Kinase | ATP + 1D-myo-inositol 1,4,5-trisphosphate(6-) -> ADP + H+ + 1D-myo-inositol 1,3,4,5-tetrakisphosphate(8-) | cytoplasm | - | WP_004141791.1 or BN1223_RS00285 | -
Inositol-3, 4-Bisphosphate 4-Phosphatase | H2O + 1D-myo-Inositol 3,4-bisphosphate -> 1D-myo-inositol 3-phosphate(2-) + phosphate | cytoplasm | 3.1.3.66 | BN1223_RS12765 | -
Myo-Inositol 3-Phosphatase | H2O + 1D-myo-inositol 3-phosphate(2-) -> myo-inositol + phosphate | cytoplasm | 3.1.3.25 | BN1223_RS01935 or WP_032451844.1 or BN1223_RS11225 | -
Myo-Inositol 4-Phosphatase | H2O + 1D-myo-inositol 4-phosphate(2-) -> myo-inositol + phosphate | cytoplasm | 3.1.3.25 | BN1223_RS01935 or WP_032451844.1 or BN1223_RS11225 | -
myo-Inositol-hexakisphosphate 6-phosphohydrolase | H2O + myo-inositol hexakisphosphate(12-) <-> myo-inositol 1,3,4,5,6-pentakisphosphate(10-) + phosphate | cytoplasm | - | BN1223_RS18560 or BN1223_RS08545 | -

Subsystem: Inositol phosphate metabolism